A KEGG organism pathway
Organism: Spiroplasma mirum GNAT3597 (Prokaryotes > Bacteria > Mycoplasmatota > Spiroplasma)
Projected from a reference pathway through KEGG orthologs, so not all of it need apply to this organism.

Reactions
- Glycerone phosphate => D-Glyceraldehyde 3-phosphate. D-Glyceraldehyde 3-phosphate <=> Glycerone phosphate (R01015, EC 5.3.1.1). Catalysed by triosephosphate isomerase (TIM): tpiA (SATRI_v1c10800).
- scyllo-Inositol <=> 2,4,6/3,5-Pentahydroxycyclohexanone. scyllo-Inositol + NADP+ <=> 2,4,6/3,5-Pentahydroxycyclohexanone + NADPH + H+ (R09954, EC 1.1.1.-). Catalysed by scyllo-inositol 2-dehydrogenase (NADP+): SATRI_v1c09810.

This pathway is Inositol phosphate metabolism - Spiroplasma mirum GNAT3597.
KEGG pathway satr00562
Class: Metabolism > Carbohydrate metabolism
